Cardiolipin Biosynthesis CL(15:0/i-16:0/17:0/21:0) (SMP0223114)

Organism: Homo sapiens
Category: Metabolite Pathway / Metabolic

Summary:
Cardiolipin (CL) is an important component of the inner mitochondrial membrane where it constitutes about 20% of the total lipid composition. It is essential for the optimal function of numerous enzymes that are involved in mitochondrial energy metabolism (Wikipedia). Cardiolipin biosynthesis occurs mainly in the mitochondria, but there also exists an alternative synthesis route for CDP-diacylglycerol that takes place in the endoplasmic reticulum. This second route may supplement this pathway. All membrane-localized enzymes are coloured dark green in the image. First, dihydroxyacetone phosphate (or glycerone phosphate) from glycolysis is used by the cytosolic enzyme glycerol-3-phosphate dehydrogenase [NAD(+)] to synthesize sn-glycerol 3-phosphate. Second, the mitochondrial outer membrane enzyme glycerol-3-phosphate acyltransferase esterifies an acyl-group to the sn-1 position of sn-glycerol 3-phosphate to form 1-acyl-sn-glycerol 3-phosphate (lysophosphatidic acid or LPA). Third, the enzyme 1-acyl-sn-glycerol-3-phosphate acyltransferase converts LPA into phosphatidic acid (PA or 1,2-diacyl-sn-glycerol 3-phosphate) by esterifying an acyl-group to the sn-2 position of the glycerol backbone. PA is then transferred to the inner mitochondrial membrane to continue cardiolipin synthesis. Fourth, magnesium-dependent phosphatidate cytidylyltransferase catalyzes the conversion of PA into CDP-diacylglycerol. Fifth, CDP-diacylglycerol--glycerol-3-phosphate 3-phosphatidyltransferase synthesizes phosphatidylglycerophosphate (PGP). Sixth, phosphatidylglycerophosphatase and protein-tyrosine phosphatase dephosphorylates PGP to form phosphatidylglycerol (PG). Last, cardiolipin synthase catalyzes the synthesis of cardiolipin by transferring a phosphatidyl group from a second CDP-diacylglycerol to PG. It requires a divalent metal cation cofactor.

Reactions among these elements:
1. Dihydroxyacetone phosphate + NADH => Glycerol 3-phosphate + NAD; catalyst: Glycerol-3-phosphate dehydrogenase [NAD(+)], cytoplasmic (GPD1)
2. CDP-DG(15:0/15:0) + Glycerol 3-phosphate => PGP(15:0/15:0) + Cytidine monophosphate; catalyst: CDP-diacylglycerol--glycerol-3-phosphate 3-phosphatidyltransferase, mitochondrial

Proteins:
Glycerol-3-phosphate dehydrogenase [NAD(+)], cytoplasmic (GPD1, P21695); 1-Acyl-sn-glycerol-3-phosphate acyltransferase epsilon (AGPAT5, Q9NUQ2); Phosphatidate cytidylyltransferase 2 (CDS2, O95674); CDP-diacylglycerol--glycerol-3-phosphate 3-phosphatidyltransferase, mitochondrial (PGS1, Q32NB8); Phosphatidylglycerophosphatase and protein-tyrosine phosphatase 1 (PTPMT1, Q8WUK0); Cardiolipin synthase (CRLS1, Q9UJA2); Glycerol-3-phosphate acyltransferase

Genes in the diagram:
GPAM

Metabolites:
CDP-DG(15:0/15:0); Coenzyme A; Cytidine monophosphate; Cytidine triphosphate; Dihydroxyacetone phosphate; Glycerol 3-phosphate; Hydrogen Ion; LysoPA(15:0/0:0); NAD; NADH; Oleoyl-CoA; PA(15:0/15:0); PG(16:0/16:0); PGP(15:0/15:0); Phosphate; Pyrophosphate; Tetradecanoyl-CoA ; Water

References:
PMID 16678169, PMID 21173190, PMID 22409430, PMID 18238778, PMID 16460752, PMID 24549054, PMID 7772607, PMID 14702039, PMID 17974005